Path2Models BMID000000140568: Pyrimidine metabolism
Organism: Synechococcus sp. (strain RCC307)
42 reactions and 38 genes.
The model assigns no subsystems; reactions are grouped by the KEGG pathway of their KEGG reaction, so a group may be only a fragment of its pathway. Arrows are two-way because the pipeline did not curate directions.

- UDP + ADP ⇌ ATP + UMP(2-) in the intracellular. ATP:UMP phosphotransferase (EC 2.7.4.14, 2.7.4.22, 2.7.4.25, 2.7.4.4), encoded by SynRCC307_0859 or SynRCC307_2069. KEGG R00158.
- uracil + 5-phosphoribosyl diphosphate ⇌ diphosphate(3-) + UMP(2-) in the intracellular. UMP:diphosphate phospho-alpha-D-ribosyltransferase (EC 2.4.2.9), encoded by SynRCC307_1246 or SynRCC307_1856. KEGG R00966.
- orotate + 5-phosphoribosyl diphosphate ⇌ diphosphate(3-) + orotidine 5'-phosphate(3-) in the intracellular. Orotidine-5'-phosphate:diphosphate phospho-alpha-D-ribosyl-transferase (EC 2.4.2.10), encoded by SynRCC307_2302. KEGG R01870.
- H(+) + orotidine 5'-phosphate(3-) ⇌ CO(2) + UMP(2-) in the intracellular. orotidine-5'-phosphate carboxy-lyase (UMP-forming) (EC 4.1.1.23), encoded by SynRCC307_1803. KEGG R00965.
- H2O + UMP(2-) ⇌ uridine + phosphate in the intracellular. Uridine 5'-monophosphate phosphohydrolase (EC 3.1.3.1, 3.1.3.2, 3.1.3.25, 3.1.3.31, 3.1.3.5, 3.1.4.16), encoded by SynRCC307_1740. KEGG R00963.
- H(+) + diphosphate(3-) + UMP(2-) ⇌ UTP (3-) + H2O in the intracellular. Uridine triphosphate pyrophosphohydrolase (EC 3.1.3.31, 3.1.4.1, 3.6.1.19, 3.6.1.23, 3.6.1.8, 3.6.1.9), encoded by SynRCC307_2297 or SynRCC307_2432. KEGG R00662.
- diphosphate(3-) + A 3'-phosphopolynucleotide ⇌ UTP (3-) + A 3'-phosphopolynucleotide in the intracellular. UTP:RNA uridylyltransferase (EC 2.7.7.48, 2.7.7.52, 2.7.7.6), encoded by SynRCC307_1851 or SynRCC307_1956 or SynRCC307_1957 or SynRCC307_1958 or SynRCC307_1959 or SynRCC307_2139. KEGG R00443.
- UDP + A 3'-phosphopolynucleotide ⇌ A 3'-phosphopolynucleotide + phosphate in the intracellular. polyribonucleotide:phosphate uridylyltransferase (EC 2.7.7.8), encoded by SynRCC307_0543. KEGG R00438.
- A 3'-phosphopolynucleotide + CTP(3-) ⇌ diphosphate(3-) + A 3'-phosphopolynucleotide in the intracellular. CTP:RNA cytidylyltransferase (DNA-directed) (EC 2.7.7.48, 2.7.7.6), encoded by SynRCC307_1851 or SynRCC307_1956 or SynRCC307_1957 or SynRCC307_1958 or SynRCC307_1959 or SynRCC307_2139. KEGG R00442.
- CDP + A 3'-phosphopolynucleotide ⇌ A 3'-phosphopolynucleotide + phosphate in the intracellular. polyribonucleotide:phosphate cytidylyltransferase (EC 2.7.7.8), encoded by SynRCC307_0543. KEGG R00440.
- diphosphate(3-) + DNA ⇌ dCTP(3-) + DNA in the intracellular. Deoxycytidine triphosphate:DNA deoxynucleotidyltransferase (DNA-directed) (EC 2.7.7.7), encoded by SynRCC307_0001 or SynRCC307_0063 or SynRCC307_0076 or SynRCC307_0255 or SynRCC307_1325 or SynRCC307_1341 or SynRCC307_1669. KEGG R00377.
- H(+) + ATP + dCDP ⇌ dCTP(3-) + ADP in the intracellular. ATP:dCDP phosphotransferase (EC 2.7.4.6), encoded by SynRCC307_2377. KEGG R02326.
- H(+) + H2O + dCTP(3-) ⇌ NH4(+) + dUTP(3-) in the intracellular. dCTP aminohydrolase (EC 3.5.4.13, 3.5.4.14), encoded by SynRCC307_2346. KEGG R02325.
- H(+) + ATP + dUDP ⇌ dUTP(3-) + ADP in the intracellular. ATP:dUDP phosphotransferase (EC 2.7.4.6), encoded by SynRCC307_2377. KEGG R02331.
- H2O + dUTP(3-) ⇌ H(+) + diphosphate(3-) + dUMP in the intracellular. dUTP nucleotidohydrolase (EC 3.6.1.19, 3.6.1.23), encoded by SynRCC307_2297 or SynRCC307_2432. KEGG R02100.
- H(+) + (6R)-5,10-methylenetetrahydrofolate + dUMP + NADPH ⇌ dTMP + NADP(+) + (6S)-5,6,7,8-tetrahydrofolate in the intracellular. 5,10-methylenetetrahydrofolate,NADPH:dUMP C-methyltransferase (EC 2.1.1.148), encoded by SynRCC307_2347. KEGG R06613.
- dTDP + ADP ⇌ dTMP + ATP in the intracellular. ATP:dTMP phosphotransferase (EC 2.7.4.12, 2.7.4.9), encoded by SynRCC307_0254. KEGG R02094.
- H2O + dTMP ⇌ thymidine + phosphate in the intracellular. Thymidylate 5'-phosphohydrolase (EC 3.1.3.35, 3.1.3.5), encoded by SynRCC307_1740. KEGG R01569.
- H(+) + thioredoxin disulfide + NADPH ⇌ thioredoxin + NADP(+) in the intracellular. NADPH:oxidized-thioredoxin oxidoreductase (EC 1.6.4.5, 1.8.1.9), encoded by SynRCC307_1683. KEGG R02016.
- thioredoxin + UDP ⇌ thioredoxin disulfide + H2O + dUDP in the intracellular. 2'-Deoxyuridine 5'-diphosphate:oxidized-thioredoxin 2'-oxidoreductase (EC 1.17.4.1), encoded by SynRCC307_0954. KEGG R02018.
- dUDP + ADP ⇌ dUMP + ATP in the intracellular. ATP:dUMP phosphotransferase (EC 2.7.4.14, 2.7.4.22, 2.7.4.25, 2.7.4.4, 2.7.4.9, 2.7.4.-), encoded by SynRCC307_0254. KEGG R02098.
- thioredoxin + CDP ⇌ thioredoxin disulfide + H2O + dCDP in the intracellular. 2'-Deoxycytidine diphosphate:oxidized-thioredoxin 2'-oxidoreductase (EC 1.17.4.1), encoded by SynRCC307_0954. KEGG R02024.
- dCDP + ADP ⇌ dCMP(2-) + ATP in the intracellular. ATP:dCMP phosphotransferase (EC 2.7.4.14, 2.7.4.25, 2.7.4.-), encoded by SynRCC307_2069. KEGG R01665.
- H2O + dCMP(2-) ⇌ 2'-deoxycytidine + phosphate in the intracellular. 2'-Deoxycytidine 5'-monophosphate phosphohydrolase (EC 3.1.3.-, 3.1.3.5), encoded by SynRCC307_1740. KEGG R01664.
- H2O + dCDP ⇌ H(+) + dCMP(2-) + phosphate in the intracellular. dCDP nucleotidohydrolase (EC 3.6.1.12, 3.6.1.15, 3.6.1.19, 3.6.1.6, 3.6.1.9), encoded by SynRCC307_2069. KEGG R01667.
- diphosphate(3-) + DNA ⇌ dTTP(3-) + DNA in the intracellular. deoxythymidine triphosphate:DNA deoxynucleotidyltransferase (DNA-directed) (EC 2.7.7.7), encoded by SynRCC307_0001 or SynRCC307_0063 or SynRCC307_0076 or SynRCC307_0255 or SynRCC307_1325 or SynRCC307_1341 or SynRCC307_1669. KEGG R00378.
- H(+) + dTDP + ATP ⇌ dTTP(3-) + ADP in the intracellular. ATP:dTDP phosphotransferase (EC 2.7.4.6), encoded by SynRCC307_2377. KEGG R02093.
- H(+) + H2O + CTP(3-) ⇌ UTP (3-) + NH4(+) in the intracellular. CTP aminohydrolase (EC 3.5.4.13), encoded by SynRCC307_2346. KEGG R00568.
- 2 H(+) + CTP(3-) + ADP + phosphate ⇌ UTP (3-) + NH4(+) + ATP in the intracellular. UTP:ammonia ligase (ADP-forming) (EC 6.3.4.2), encoded by SynRCC307_2442. KEGG R00571.
- H(+) + H2O + cytosine ⇌ NH4(+) + uracil in the intracellular. Cytosine aminohydrolase (EC 3.5.4.1), encoded by SynRCC307_0961. KEGG R00974.
- H(+) + H2O + 5-methylcytosine ⇌ NH4(+) + thymine in the intracellular. 5-Methylcytosine aminohydrolase (EC 3.5.4.1), encoded by SynRCC307_0961. KEGG R01411.
- H(+) + UDP + ATP ⇌ UTP (3-) + ADP in the intracellular. ATP:UDP phosphotransferase (EC 2.7.4.6), encoded by SynRCC307_2377. KEGG R00156.
- 2 H(+) + CTP(3-) + ADP + L-glutamate + phosphate ⇌ UTP (3-) + H2O + ATP + L-glutamine zwitterion in the intracellular. UTP:L-glutamine amido-ligase (ADP-forming) (EC 6.3.4.2), encoded by SynRCC307_2442. KEGG R00573.
- H2O + 2 ATP + L-glutamine zwitterion + bicarbonate ⇌ 2 H(+) + carbamoyl phosphate(2-) + 2 ADP + L-glutamate + phosphate in the intracellular. hydrogen-carbonate:L-glutamine amido-ligase (ADP-forming, carbamate-phosphorylating) (EC 6.3.5.5), encoded by SynRCC307_0980 or SynRCC307_1331. KEGG R00575.
- H(+) + N-carbamoyl-L-aspartate(2-) + phosphate ⇌ carbamoyl phosphate(2-) + L-aspartate(1-) in the intracellular. carbamoyl-phosphate:L-aspartate carbamoyltransferase (EC 2.1.3.2), encoded by SynRCC307_1125 or SynRCC307_2204. KEGG R01397.
- orotate + succinate(2-) ⇌ (S)-dihydroorotate + fumarate(2-) in the intracellular. (S)-dihydroorotate:fumarate oxidoreductase (EC 1.3.98.1), encoded by SynRCC307_2353. KEGG R01867.
- H2O + (S)-dihydroorotate ⇌ H(+) + N-carbamoyl-L-aspartate(2-) in the intracellular. (S)-dihydroorotate amidohydrolase (EC 3.5.2.3), encoded by SynRCC307_0409 or SynRCC307_0868. KEGG R01993.
- orotate + a quinol ⇌ a quinone + (S)-dihydroorotate in the intracellular. (S)-dihydroorotate:quinone oxidoreductase (EC 1.3.5.2), encoded by SynRCC307_2353. KEGG R01868.
- H(+) + NADH(2-) + orotate ⇌ (S)-dihydroorotate + NAD(+) in the intracellular. (S)-dihydroorotate:NAD+ oxidoreductase (EC 1.3.1.14, 1.3.3.2, 1.3.99.11), encoded by SynRCC307_2353. KEGG R01869.
- H(+) + CDP + ATP ⇌ CTP(3-) + ADP in the intracellular. ATP:CDP phosphotransferase (EC 2.7.4.3, 2.7.4.6), encoded by SynRCC307_2377. KEGG R00570.
- CDP + ADP ⇌ ATP + CMP in the intracellular. ATP:CMP phosphotransferase (EC 2.7.4.14, 2.7.4.25, 2.7.4.3), encoded by SynRCC307_2069. KEGG R00512.
- H2O + CMP ⇌ cytidine + phosphate in the intracellular. Cytidine-5'-monophosphate phosphohydrolase (EC 3.1.3.1, 3.1.3.2, 3.1.3.5), encoded by SynRCC307_1740. KEGG R00511.

Genes: SynRCC307_0954, SynRCC307_0859, SynRCC307_2069, SynRCC307_2347, SynRCC307_0980, SynRCC307_1331, SynRCC307_1125, SynRCC307_2204, SynRCC307_0409, SynRCC307_0868, SynRCC307_2353, SynRCC307_2302, SynRCC307_0543, SynRCC307_1851, SynRCC307_1956, SynRCC307_1957, SynRCC307_1958, SynRCC307_1959, SynRCC307_2139, SynRCC307_2377, SynRCC307_2346, SynRCC307_2442, SynRCC307_1246, SynRCC307_1856, SynRCC307_1740, SynRCC307_0961, SynRCC307_1683, SynRCC307_0001, SynRCC307_0063, SynRCC307_0076, SynRCC307_0255, SynRCC307_1325, SynRCC307_1341, SynRCC307_1669, SynRCC307_0254, SynRCC307_1803, SynRCC307_2297, SynRCC307_2432